iEde2091 (ssbio/E_dermatitidis_model): Pentose and glucuronate interconversions
Organism: an organism or community that the file does not name
8 reactions.
The model file names no subsystems; reactions are grouped by the subsystem or pathway that their identifiers have in BiGG, VMH, KEGG or MetaCyc, so a group may be only a fragment of its pathway.

1. UTP:alpha-D-glucose-1-phosphate uridylyltransferase (R00289__c)
   UTP + Glucose-1-phosphate → PPi + UDP-glucose  (cytosol)

2. ATP:D-ribulose 5-phosphotransferase (R01526__c)
   ATP + D-Ribulose ⇌ ADP + D-Ribulose5-phosphate  (cytosol)

3. 2-Dehydro-3-deoxy-D-gluconate:NAD+ 5-oxidoreductase (R01542__c)
   NAD + 2-keto-3-deoxygluconate ⇌ H+ + NADH + 2,5-Diketo-3-deoxy-D-gluconate  (cytosol)

4. Xylitol:NAD+ 2-oxidoreductase (D-xylulose-forming) (R01896__c)
   NAD + Xylitol ⇌ H+ + NADH + D-Lyxulose  (cytosol)

5. Xylitol:NADP+ oxidoreductase (R01431__c)
   NADP + Xylitol ⇌ H+ + NADPH + Xylose  (cytosol)

6. xylitol:NAD+ oxidoreductase (R09477__c)
   NAD + Xylitol → H+ + NADH + Xylose  (cytosol)

7. L-Arabitol:NAD+ 1-oxidoreductase (R01758__c)
   NAD + L-Lyxitol ⇌ H+ + NADH + L-Arabinose  (cytosol)

8. L-Arabitol:NADP+ 1-oxidoreductase (R01759__c)
   H+ + NADPH + L-Arabinose → NADP + L-Lyxitol  (cytosol)